bin_9_metaspades (gzampieri/coco_paper): Transport, extracellular
Organism: an organism or community that the file does not name
25 reactions and 13 genes.
The model file names no subsystems; reactions are grouped by the subsystem or pathway that their identifiers have in BiGG, VMH, KEGG or MetaCyc, so a group may be only a fragment of its pathway.

- Acetoacetate [extracellular space] + H+ [extracellular space] <-> Acetoacetate [cytosol] + H+ [cytosol]. Acetoacetate transport via proton symport, no gene assigned.
- Acetaldehyde [extracellular space] <-> Acetaldehyde [cytosol]. Acetaldehyde reversible transport, spontaneous (no gene).
- Butyrate (n-C4:0) [extracellular space] + H+ [extracellular space] <-> Butyrate (n-C4:0) [cytosol] + H+ [cytosol]. Butyrate transport via proton symport, reversible, no gene assigned.
- Benzoate [extracellular space] <-> Benzoate [cytosol]. Benzoate transport (diffusion), spontaneous (no gene).
- 1,5-Diaminopentane [cytosol] + H+ [extracellular space] + L-Lysine [extracellular space] -> H+ [cytosol] + L-Lysine [cytosol] + 1,5-Diaminopentane [extracellular space]. Lysine/Cadaverine antiporter, no gene assigned.
- CO2 [extracellular space] <-> CO2 [cytosol]. CO2 transporter via diffusion, spontaneous (no gene).
- ATP [cytosol] + H2O [cytosol] + Deoxyribose [extracellular space] -> ADP [cytosol] + H+ [cytosol] + Phosphate [cytosol] + Deoxyribose [cytosol]. Deoxyribose transport via ABC system, encoded by bin_9_metaspades__10_36 and bin_9_metaspades__10_37 and bin_9_metaspades__35_21.
- Ethanolamine [extracellular space] <-> Ethanolamine [cytosol]. Ethanolamine transport via diffusion  extracellular, no gene assigned.
- Guanine [extracellular space] + H+ [extracellular space] -> Guanine [cytosol] + H+ [cytosol]. Guanine reversible transport via proton symport, encoded by bin_9_metaspades__19_1.
- H2O [extracellular space] <-> H2O [cytosol]. H2O transport via diffusion, spontaneous (no gene).
- Hydrogen sulfide [extracellular space] <-> Hydrogen sulfide [cytosol]. H2St, spontaneous (no gene).
- H+ [extracellular space] + Hypoxanthine [extracellular space] -> H+ [cytosol] + Hypoxanthine [cytosol]. Hypoxanthine reversible transport via proton symport, encoded by bin_9_metaspades__19_1.
- H+ [extracellular space] + L-Idonate [extracellular space] <-> H+ [cytosol] + L-Idonate [cytosol]. L-idonate transport via proton symport, reversible (EC 3.6.3), encoded by bin_9_metaspades__2_5.
- H+ [extracellular space] + Potassium [extracellular space] -> H+ [cytosol] + Potassium [cytosol]. Potassium reversible transport  via proton symport, encoded by bin_9_metaspades__13_23.
- ATP [cytosol] + H2O [cytosol] + Maltopentaose [extracellular space] -> ADP [cytosol] + H+ [cytosol] + Maltopentaose [cytosol] + Phosphate [cytosol]. Maltopentaose transport via ABC system, encoded by bin_9_metaspades__15_10 and bin_9_metaspades__15_11 and bin_9_metaspades__22_16.
- ATP [cytosol] + H2O [cytosol] + Maltotetraose [extracellular space] -> ADP [cytosol] + H+ [cytosol] + Maltotetraose [cytosol] + Phosphate [cytosol]. Maltotetraose transport via ABC system (EC 3.6.3), encoded by (bin_9_metaspades__15_10 and bin_9_metaspades__15_9) or (bin_9_metaspades__15_10 and bin_9_metaspades__15_11 and bin_9_metaspades__22_16).
- H+ [extracellular space] + Melibiose [extracellular space] -> H+ [cytosol] + Melibiose [cytosol]. Melibiose transport in via symport, encoded by bin_9_metaspades__2_64.
- Ammonium [extracellular space] <-> Ammonium [cytosol]. Ammonia reversible transport, spontaneous (no gene).
- H2O [cytosol] + NMN [extracellular space] -> H+ [cytosol] + Nicotinamide [cytosol] + Alpha-D-Ribose 5-phosphate [cytosol]. NMN transport via NMN glycohydrolase (EC 3.2.2.14), no gene assigned.
- Nitric oxide [extracellular space] <-> Nitric oxide [cytosol]. NO transport (diffusion), no gene assigned.
- O2 [extracellular space] <-> O2 [cytosol]. O2 transport  diffusion, spontaneous (no gene).
- Spermidine [cytosol] + H+ [extracellular space] -> H+ [cytosol] + Spermidine [extracellular space]. Spermidine transport out via proton antiport, encoded by bin_9_metaspades__42_12.
- H+ [extracellular space] + Thiamin [extracellular space] -> H+ [cytosol] + Thiamin [cytosol]. Thiamine transport in via proton symport, no gene assigned.
- Uracil [extracellular space] <-> Uracil [cytosol]. Uracil transport via facilated diffusion, encoded by bin_9_metaspades__17_16.
- H+ [extracellular space] + Xanthosine [extracellular space] <-> H+ [cytosol] + Xanthosine [cytosol]. Xanthosine transport in via proton symport, no gene assigned.